# Metabolic pathways - Chlamydia trachomatis L2b/Ams1 (part 1 of 3)
KEGG pathway ctrm01100
Organism: Chlamydia trachomatis L2b/Ams1 (Prokaryotes > Bacteria > Chlamydiota > Chlamydia)
Genes are placed on KEGG's reference pathway by orthology. The organism may not use every step.
Class: Pathway map

Fatty acid biosynthesis, elongation (module M00083, complete in this genome):
Step 1: Acetyl-[acyl-carrier protein] + Malonyl-[acyl-carrier protein] <=> Acetoacetyl-[acp]. Acetyl-[acyl-carrier protein] + Malonyl-[acyl-carrier protein] <=> Acetoacetyl-[acp] + CO2 + Acyl-carrier protein (R04355, EC 2.3.1.179). Catalysed by 3-oxoacyl-[acyl-carrier-protein] synthase II: L2BAMS1_00818.
Step 2: Acetoacetyl-[acp] <=> (3R)-3-Hydroxybutanoyl-[acyl-carrier protein]. (3R)-3-Hydroxybutanoyl-[acyl-carrier protein] + NADP+ <=> Acetoacetyl-[acp] + NADPH + H+ (R04533, EC 1.1.1.100). Catalysed by 3-oxoacyl-[acyl-carrier protein] reductase: L2BAMS1_00242.
Step 3: (3R)-3-Hydroxybutanoyl-[acyl-carrier protein] <=> But-2-enoyl-[acyl-carrier protein]. (3R)-3-Hydroxybutanoyl-[acyl-carrier protein] <=> But-2-enoyl-[acyl-carrier protein] + H2O (R04428, EC 4.2.1.59). Catalysed by 3-hydroxyacyl-[acyl-carrier-protein] dehydratase: L2BAMS1_00558.
Step 4: But-2-enoyl-[acyl-carrier protein] <=> Butyryl-[acp]. Butyryl-[acp] + NAD+ <=> But-2-enoyl-[acyl-carrier protein] + NADH + H+ (R04429, EC 1.3.1.9). Catalysed by enoyl-[acyl-carrier protein] reductase I: L2BAMS1_00105. Alternatively: Butyryl-[acp] + NADP+ <=> But-2-enoyl-[acyl-carrier protein] + NADPH + H+ (R04430, EC 1.3.1.10). Catalysed by enoyl-[acyl-carrier protein] reductase I: L2BAMS1_00105.
Step 5: Butyryl-[acp] + Malonyl-[acyl-carrier protein] <=> 3-Oxohexanoyl-[acp]. Butyryl-[acp] + Malonyl-[acyl-carrier protein] <=> 3-Oxohexanoyl-[acp] + CO2 + Acyl-carrier protein (R04952, EC 2.3.1.179). Catalysed by 3-oxoacyl-[acyl-carrier-protein] synthase II: L2BAMS1_00818.
Step 6: 3-Oxohexanoyl-[acp] <=> (3R)-3-Hydroxyhexanoyl-[acyl-carrier protein]. (3R)-3-Hydroxyhexanoyl-[acyl-carrier protein] + NADP+ <=> 3-Oxohexanoyl-[acp] + NADPH + H+ (R04953, EC 1.1.1.100). Catalysed by 3-oxoacyl-[acyl-carrier protein] reductase: L2BAMS1_00242.
Step 7: (3R)-3-Hydroxyhexanoyl-[acyl-carrier protein] <=> trans-Hex-2-enoyl-[acp]. (3R)-3-Hydroxyhexanoyl-[acyl-carrier protein] <=> trans-Hex-2-enoyl-[acp] + H2O (R04954, EC 4.2.1.59). Catalysed by 3-hydroxyacyl-[acyl-carrier-protein] dehydratase: L2BAMS1_00558.
Step 8: trans-Hex-2-enoyl-[acp] <=> Hexanoyl-[acp]. Hexanoyl-[acp] + NAD+ <=> trans-Hex-2-enoyl-[acp] + NADH + H+ (R04955, EC 1.3.1.9). Catalysed by enoyl-[acyl-carrier protein] reductase I: L2BAMS1_00105. Alternatively: Hexanoyl-[acp] + NADP+ <=> trans-Hex-2-enoyl-[acp] + NADPH + H+ (R04956, EC 1.3.1.10). Catalysed by enoyl-[acyl-carrier protein] reductase I: L2BAMS1_00105.
Step 9: Hexanoyl-[acp] + Malonyl-[acyl-carrier protein] <=> 3-Oxooctanoyl-[acp]. Hexanoyl-[acp] + Malonyl-[acyl-carrier protein] <=> 3-Oxooctanoyl-[acp] + CO2 + Acyl-carrier protein (R04957, EC 2.3.1.179). Catalysed by 3-oxoacyl-[acyl-carrier-protein] synthase II: L2BAMS1_00818.
Step 10: 3-Oxooctanoyl-[acp] <=> (3R)-3-Hydroxyoctanoyl-[acyl-carrier protein]. (3R)-3-Hydroxyoctanoyl-[acyl-carrier protein] + NADP+ <=> 3-Oxooctanoyl-[acp] + NADPH + H+ (R04536, EC 1.1.1.100). Catalysed by 3-oxoacyl-[acyl-carrier protein] reductase: L2BAMS1_00242.
Step 11: (3R)-3-Hydroxyoctanoyl-[acyl-carrier protein] <=> trans-Oct-2-enoyl-[acp]. (3R)-3-Hydroxyoctanoyl-[acyl-carrier protein] <=> trans-Oct-2-enoyl-[acp] + H2O (R04537, EC 4.2.1.59). Catalysed by 3-hydroxyacyl-[acyl-carrier-protein] dehydratase: L2BAMS1_00558.
Step 12: trans-Oct-2-enoyl-[acp] <=> Octanoyl-[acp]. Octanoyl-[acp] + NAD+ <=> trans-Oct-2-enoyl-[acp] + NADH + H+ (R04958, EC 1.3.1.9). Catalysed by enoyl-[acyl-carrier protein] reductase I: L2BAMS1_00105. Alternatively: Octanoyl-[acp] + NADP+ <=> trans-Oct-2-enoyl-[acp] + NADPH + H+ (R04959, EC 1.3.1.10). Catalysed by enoyl-[acyl-carrier protein] reductase I: L2BAMS1_00105.
Step 13: Octanoyl-[acp] + Malonyl-[acyl-carrier protein] <=> 3-Oxodecanoyl-[acp]. Octanoyl-[acp] + Malonyl-[acyl-carrier protein] <=> 3-Oxodecanoyl-[acp] + CO2 + Acyl-carrier protein (R04960, EC 2.3.1.179). Catalysed by 3-oxoacyl-[acyl-carrier-protein] synthase II: L2BAMS1_00818.
Step 14: 3-Oxodecanoyl-[acp] <=> (3R)-3-Hydroxydecanoyl-[acyl-carrier protein]. (3R)-3-Hydroxydecanoyl-[acyl-carrier protein] + NADP+ <=> 3-Oxodecanoyl-[acp] + NADPH (R04534, EC 1.1.1.100). Catalysed by 3-oxoacyl-[acyl-carrier protein] reductase: L2BAMS1_00242.
Step 15: (3R)-3-Hydroxydecanoyl-[acyl-carrier protein] <=> trans-Dec-2-enoyl-[acp]. (3R)-3-Hydroxydecanoyl-[acyl-carrier protein] <=> trans-Dec-2-enoyl-[acp] + H2O (R04535, EC 4.2.1.59). Catalysed by 3-hydroxyacyl-[acyl-carrier-protein] dehydratase: L2BAMS1_00558.
Step 16: trans-Dec-2-enoyl-[acp] <=> Decanoyl-[acp]. Decanoyl-[acp] + NAD+ <=> trans-Dec-2-enoyl-[acp] + NADH + H+ (R04961, EC 1.3.1.9). Catalysed by enoyl-[acyl-carrier protein] reductase I: L2BAMS1_00105. Alternatively: Decanoyl-[acp] + NADP+ <=> trans-Dec-2-enoyl-[acp] + NADPH + H+ (R04962, EC 1.3.1.10). Catalysed by enoyl-[acyl-carrier protein] reductase I: L2BAMS1_00105.
Step 17: Decanoyl-[acp] + Malonyl-[acyl-carrier protein] <=> 3-Oxododecanoyl-[acp]. Decanoyl-[acp] + Malonyl-[acyl-carrier protein] <=> 3-Oxododecanoyl-[acp] + CO2 + Acyl-carrier protein (R04963, EC 2.3.1.179). Catalysed by 3-oxoacyl-[acyl-carrier-protein] synthase II: L2BAMS1_00818.
Step 18: 3-Oxododecanoyl-[acp] <=> (3R)-3-Hydroxydodecanoyl-[acyl-carrier protein]. (3R)-3-Hydroxydodecanoyl-[acyl-carrier protein] + NADP+ <=> 3-Oxododecanoyl-[acp] + NADPH + H+ (R04964, EC 1.1.1.100). Catalysed by 3-oxoacyl-[acyl-carrier protein] reductase: L2BAMS1_00242.
Step 19: (3R)-3-Hydroxydodecanoyl-[acyl-carrier protein] <=> trans-Dodec-2-enoyl-[acp]. (3R)-3-Hydroxydodecanoyl-[acyl-carrier protein] <=> trans-Dodec-2-enoyl-[acp] + H2O (R04965, EC 4.2.1.59). Catalysed by 3-hydroxyacyl-[acyl-carrier-protein] dehydratase: L2BAMS1_00558.
Step 20: trans-Dodec-2-enoyl-[acp] <=> Dodecanoyl-[acyl-carrier protein]. Dodecanoyl-[acyl-carrier protein] + NAD+ <=> trans-Dodec-2-enoyl-[acp] + NADH + H+ (R04724, EC 1.3.1.9). Catalysed by enoyl-[acyl-carrier protein] reductase I: L2BAMS1_00105. Alternatively: Dodecanoyl-[acyl-carrier protein] + NADP+ <=> trans-Dodec-2-enoyl-[acp] + NADPH + H+ (R04725, EC 1.3.1.10). Catalysed by enoyl-[acyl-carrier protein] reductase I: L2BAMS1_00105.
Step 21: Dodecanoyl-[acyl-carrier protein] + Malonyl-[acyl-carrier protein] <=> 3-Oxotetradecanoyl-[acp]. Dodecanoyl-[acyl-carrier protein] + Malonyl-[acyl-carrier protein] <=> 3-Oxotetradecanoyl-[acp] + CO2 + Acyl-carrier protein (R04726, EC 2.3.1.179). Catalysed by 3-oxoacyl-[acyl-carrier-protein] synthase II: L2BAMS1_00818.
Step 22: 3-Oxotetradecanoyl-[acp] <=> (3R)-3-Hydroxytetradecanoyl-[acyl-carrier protein]. (3R)-3-Hydroxytetradecanoyl-[acyl-carrier protein] + NADP+ <=> 3-Oxotetradecanoyl-[acp] + NADPH + H+ (R04566, EC 1.1.1.100). Catalysed by 3-oxoacyl-[acyl-carrier protein] reductase: L2BAMS1_00242.
Step 23: (3R)-3-Hydroxytetradecanoyl-[acyl-carrier protein] <=> trans-Tetradec-2-enoyl-[acp]. (3R)-3-Hydroxytetradecanoyl-[acyl-carrier protein] <=> trans-Tetradec-2-enoyl-[acp] + H2O (R04568, EC 4.2.1.59). Catalysed by 3-hydroxyacyl-[acyl-carrier-protein] dehydratase: L2BAMS1_00558.
Step 24: trans-Tetradec-2-enoyl-[acp] <=> Tetradecanoyl-[acp]. Tetradecanoyl-[acp] + NAD+ <=> trans-Tetradec-2-enoyl-[acp] + NADH + H+ (R04966, EC 1.3.1.9). Catalysed by enoyl-[acyl-carrier protein] reductase I: L2BAMS1_00105. Alternatively: Tetradecanoyl-[acp] + NADP+ <=> trans-Tetradec-2-enoyl-[acp] + NADPH + H+ (R04967, EC 1.3.1.10). Catalysed by enoyl-[acyl-carrier protein] reductase I: L2BAMS1_00105.
Step 25: Tetradecanoyl-[acp] + Malonyl-[acyl-carrier protein] <=> 3-Oxohexadecanoyl-[acp]. Tetradecanoyl-[acp] + Malonyl-[acyl-carrier protein] <=> 3-Oxohexadecanoyl-[acp] + CO2 + Acyl-carrier protein (R04968, EC 2.3.1.179). Catalysed by 3-oxoacyl-[acyl-carrier-protein] synthase II: L2BAMS1_00818.
Step 26: 3-Oxohexadecanoyl-[acp] <=> (3R)-3-Hydroxypalmitoyl-[acyl-carrier protein]. (3R)-3-Hydroxypalmitoyl-[acyl-carrier protein] + NADP+ <=> 3-Oxohexadecanoyl-[acp] + NADPH + H+ (R04543, EC 1.1.1.100). Catalysed by 3-oxoacyl-[acyl-carrier protein] reductase: L2BAMS1_00242.
Step 27: (3R)-3-Hydroxypalmitoyl-[acyl-carrier protein] <=> trans-Hexadec-2-enoyl-[acp]. (3R)-3-Hydroxypalmitoyl-[acyl-carrier protein] <=> trans-Hexadec-2-enoyl-[acp] + H2O (R04544, EC 4.2.1.59). Catalysed by 3-hydroxyacyl-[acyl-carrier-protein] dehydratase: L2BAMS1_00558.
Step 28: trans-Hexadec-2-enoyl-[acp] <=> Hexadecanoyl-[acp]. Hexadecanoyl-[acp] + NAD+ <=> trans-Hexadec-2-enoyl-[acp] + NADH + H+ (R04969, EC 1.3.1.9). Catalysed by enoyl-[acyl-carrier protein] reductase I: L2BAMS1_00105. Alternatively: Hexadecanoyl-[acp] + NADP+ <=> trans-Hexadec-2-enoyl-[acp] + NADPH + H+ (R04970, EC 1.3.1.10). Catalysed by enoyl-[acyl-carrier protein] reductase I: L2BAMS1_00105.

Pentose phosphate pathway (Pentose phosphate cycle) (module M00004, complete in this genome):
Step 1: beta-D-Glucose 6-phosphate <=> D-Glucono-1,5-lactone 6-phosphate. beta-D-Glucose 6-phosphate + NADP+ <=> D-Glucono-1,5-lactone 6-phosphate + NADPH + H+ (R02736, EC 1.1.1.363, 1.1.1.49). Catalysed by glucose-6-phosphate 1-dehydrogenase: L2BAMS1_00186. Alternatively: beta-D-Glucose 6-phosphate + NAD+ <=> D-Glucono-1,5-lactone 6-phosphate + NADH + H+ (R10907, EC 1.1.1.363). Catalysed by glucose-6-phosphate 1-dehydrogenase: L2BAMS1_00186.
Step 2: D-Glucono-1,5-lactone 6-phosphate <=> 6-Phospho-D-gluconate. D-Glucono-1,5-lactone 6-phosphate + H2O <=> 6-Phospho-D-gluconate (R02035, EC 3.1.1.31). Catalysed by 6-phosphogluconolactonase: L2BAMS1_00187.
Step 3: 6-Phospho-D-gluconate <=> D-Ribulose 5-phosphate. 6-Phospho-D-gluconate + NADP+ <=> D-Ribulose 5-phosphate + CO2 + NADPH + H+ (R01528, EC 1.1.1.44). Catalysed by 6-phosphogluconate dehydrogenase: L2BAMS1_00066. Alternatively: 6-Phospho-D-gluconate + NAD+ <=> D-Ribulose 5-phosphate + CO2 + NADH + H+ (R10221, EC 1.1.1.343). Catalysed by 6-phosphogluconate dehydrogenase: L2BAMS1_00066.
Step 4: D-Ribulose 5-phosphate <=> D-Xylulose 5-phosphate (R01529, EC 5.1.3.1). Catalysed by ribulose-phosphate 3-epimerase: L2BAMS1_00123.
Step 5: From the product of step 3: D-Ribulose 5-phosphate <=> D-Ribose 5-phosphate. D-Ribose 5-phosphate <=> D-Ribulose 5-phosphate (R01056, EC 5.3.1.6). Catalysed by ribose 5-phosphate isomerase A: L2BAMS1_00216.
Step 6: D-Ribose 5-phosphate + D-Xylulose 5-phosphate <=> Sedoheptulose 7-phosphate + D-Glyceraldehyde 3-phosphate. Sedoheptulose 7-phosphate + D-Glyceraldehyde 3-phosphate <=> D-Ribose 5-phosphate + D-Xylulose 5-phosphate (R01641, EC 2.2.1.1). Catalysed by transketolase: L2BAMS1_00797.
Step 7: Sedoheptulose 7-phosphate + D-Glyceraldehyde 3-phosphate <=> D-Erythrose 4-phosphate + D-Fructose 6-phosphate (R08575, EC 2.2.1.2). Catalysed by transaldolase: L2BAMS1_00318.
Step 8: D-Erythrose 4-phosphate + D-Xylulose 5-phosphate <=> D-Fructose 6-phosphate + D-Glyceraldehyde 3-phosphate. D-Fructose 6-phosphate + D-Glyceraldehyde 3-phosphate <=> D-Erythrose 4-phosphate + D-Xylulose 5-phosphate (R01067, EC 2.2.1.1). Catalysed by transketolase: L2BAMS1_00797.
Step 9: D-Fructose 6-phosphate <=> alpha-D-Glucose 6-phosphate. alpha-D-Glucose 6-phosphate <=> D-Fructose 6-phosphate (R13199, EC 5.3.1.9). Catalysed by glucose-6-phosphate isomerase: L2BAMS1_00391.
Step 10: alpha-D-Glucose 6-phosphate <=> beta-D-Glucose 6-phosphate (R02739, EC 5.3.1.9). Catalysed by glucose-6-phosphate isomerase: L2BAMS1_00391.

Heme biosynthesis, plants and bacteria, glutamate => heme (module M00121, complete in this genome):
Step 1: L-Glutamate <=> L-Glutamyl-tRNA(Glu). tRNA(Glu) + L-Glutamate + ATP <=> L-Glutamyl-tRNA(Glu) + Diphosphate + AMP (R05578, EC 6.1.1.17). Catalysed by glutamyl-tRNA synthetase: L2BAMS1_00464.
Step 2: L-Glutamyl-tRNA(Glu) <=> (S)-4-Amino-5-oxopentanoate. L-Glutamyl-tRNA(Glu) + NADPH + H+ <=> (S)-4-Amino-5-oxopentanoate + tRNA(Glu) + NADP+ (R04109, EC 1.2.1.70). Catalysed by glutamyl-tRNA reductase: L2BAMS1_00696.
Step 3: (S)-4-Amino-5-oxopentanoate <=> 5-Aminolevulinate. 5-Aminolevulinate <=> (S)-4-Amino-5-oxopentanoate (R02272, EC 5.4.3.8). Catalysed by glutamate-1-semialdehyde 2,1-aminomutase: L2BAMS1_00213.
Step 4: 5-Aminolevulinate <=> Porphobilinogen. 2 5-Aminolevulinate <=> Porphobilinogen + 2 H2O (R00036, EC 4.2.1.24). Catalysed by porphobilinogen synthase: L2BAMS1_00664.
Step 5: Porphobilinogen <=> Hydroxymethylbilane. 4 Porphobilinogen + H2O <=> Hydroxymethylbilane + 4 Ammonia (R00084, EC 2.5.1.61). Catalysed by hydroxymethylbilane synthase: L2BAMS1_00304.
Step 6: Hydroxymethylbilane <=> Uroporphyrinogen III. Hydroxymethylbilane <=> Uroporphyrinogen III + H2O (R03165, EC 4.2.1.75). Catalysed by uroporphyrinogen-III synthase: L2BAMS1_00451.
Step 7: Uroporphyrinogen III <=> Coproporphyrinogen III. Uroporphyrinogen III <=> Coproporphyrinogen III + 4 CO2 (R03197, EC 4.1.1.37). Catalysed by uroporphyrinogen decarboxylase: L2BAMS1_00791.
Step 8: Coproporphyrinogen III <=> Protoporphyrinogen IX. Coproporphyrinogen III + 2 S-Adenosyl-L-methionine <=> Protoporphyrinogen IX + 2 CO2 + 2 L-Methionine + 2 5'-Deoxyadenosine (R06895, EC 1.3.98.3). Catalysed by oxygen-independent coproporphyrinogen III oxidase: L2BAMS1_00790.
Step 9: Protoporphyrinogen IX <=> Protoporphyrin. Protoporphyrinogen IX + 3 Oxygen <=> Protoporphyrin + 3 Hydrogen peroxide (R03222, EC 1.3.3.4). Catalysed by protoporphyrinogen/coproporphyrinogen III oxidase: L2BAMS1_00789.
Step 10: Protoporphyrin <=> Heme. Protoporphyrin + Fe2+ <=> Heme + 2 H+ (R00310, EC 4.98.1.1). Catalysed by protoporphyrin/coproporphyrin ferrochelatase: L2BAMS1_00509.

Tetrahydrofolate biosynthesis, mediated by ribA and trpF, GTP => THF (module M00840, complete in this genome):
Step 1: GTP <=> 2,5-Diamino-6-(5-phospho-D-ribosylamino)pyrimidin-4(3H)-one. GTP + 4 H2O <=> Formate + 2,5-Diamino-6-(5-phospho-D-ribosylamino)pyrimidin-4(3H)-one + 2 Orthophosphate (R00425, EC 3.5.4.25). Catalysed by 3,4-dihydroxy 2-butanone 4-phosphate synthase / GTP cyclohydrolase II: L2BAMS1_00771.
Step 2: 2,5-Diamino-6-(5-phospho-D-ribosylamino)pyrimidin-4(3H)-one <=> Dihydroneopterin phosphate. 2,5-Diamino-6-(5-phospho-D-ribosylamino)pyrimidin-4(3H)-one <=> Dihydroneopterin phosphate + H2O (R11072, EC 4.2.1.160). Catalysed by 2,5-diamino-6-(5-phospho-D-ribosylamino)pyrimidin-4(3H)-one isomerase/dehydratase: L2BAMS1_00336.
Step 3: Dihydroneopterin phosphate <=> 7,8-Dihydroneopterin. Reaction R04621. No gene is listed for this step.
Step 4: 7,8-Dihydroneopterin <=> 6-(Hydroxymethyl)-7,8-dihydropterin. 7,8-Dihydroneopterin <=> Glycolaldehyde + 6-(Hydroxymethyl)-7,8-dihydropterin (R03504, EC 4.1.2.25). Catalysed by 7,8-dihydroneopterin aldolase/epimerase/oxygenase: L2BAMS1_00644.
Step 5: 6-(Hydroxymethyl)-7,8-dihydropterin <=> 6-Hydroxymethyl-7,8-dihydropterin diphosphate. ATP + 6-(Hydroxymethyl)-7,8-dihydropterin <=> AMP + 6-Hydroxymethyl-7,8-dihydropterin diphosphate (R03503, EC 2.7.6.3). Catalysed by 2-amino-4-hydroxy-6-hydroxymethyldihydropteridine diphosphokinase / dihydropteroate synthase: L2BAMS1_00643.
Step 6: From the product of step 4: 6-(Hydroxymethyl)-7,8-dihydropterin <=> Dihydropteroate. 6-(Hydroxymethyl)-7,8-dihydropterin + 4-Aminobenzoate <=> Dihydropteroate + H2O (R03066, EC 2.5.1.15). Catalysed by 2-amino-4-hydroxy-6-hydroxymethyldihydropteridine diphosphokinase / dihydropteroate synthase: L2BAMS1_00643.
Step 7: From the product of step 5: 6-Hydroxymethyl-7,8-dihydropterin diphosphate <=> Dihydropteroate. 6-Hydroxymethyl-7,8-dihydropterin diphosphate + 4-Aminobenzoate <=> Diphosphate + Dihydropteroate (R03067, EC 2.5.1.15). Catalysed by 2-amino-4-hydroxy-6-hydroxymethyldihydropteridine diphosphokinase / dihydropteroate synthase: L2BAMS1_00643.
Step 8: Dihydropteroate <=> Dihydrofolate. ATP + Dihydropteroate + L-Glutamate <=> ADP + Orthophosphate + Dihydrofolate (R02237, EC 6.3.2.12, 6.3.2.17). Catalysed by dihydrofolate synthase / folylpolyglutamate synthase: L2BAMS1_00641.
Step 9: Dihydrofolate <=> Tetrahydrofolate. Tetrahydrofolate + NAD+ <=> Dihydrofolate + NADH + H+ (R00936, EC 1.5.1.3). Catalysed by dihydrofolate reductase: L2BAMS1_00642. Alternatively: Tetrahydrofolate + NADP+ <=> Dihydrofolate + NADPH + H+ (R00939, EC 1.5.1.3). Catalysed by dihydrofolate reductase: L2BAMS1_00642.

Deoxyribonucleotide biosynthesis, ADP/GDP/CDP/UDP => dATP/dGTP/dCTP/dUTP (module M00053, complete in this genome):
Step 1: ADP <=> dADP. dADP + Thioredoxin disulfide + H2O <=> Thioredoxin + ADP (R02017, EC 1.17.4.1). Catalysed by ribonucleoside-diphosphate reductase alpha chain: L2BAMS1_00880; ribonucleoside-diphosphate reductase beta chain: L2BAMS1_00881.
Step 2: dADP <=> dATP. ATP + dADP <=> ADP + dATP (R01137, EC 2.7.4.6). Catalysed by nucleoside-diphosphate kinase: L2BAMS1_00525.
Step 3: New starting compound: GDP <=> dGDP. dGDP + Thioredoxin disulfide + H2O <=> GDP + Thioredoxin (R02019, EC 1.17.4.1). Catalysed by ribonucleoside-diphosphate reductase alpha chain: L2BAMS1_00880; ribonucleoside-diphosphate reductase beta chain: L2BAMS1_00881.
Step 4: dGDP <=> dGTP. ATP + dGDP <=> ADP + dGTP (R01857, EC 2.7.4.6). Catalysed by nucleoside-diphosphate kinase: L2BAMS1_00525.
Step 5: New starting compound: CDP <=> dCDP. dCDP + Thioredoxin disulfide + H2O <=> Thioredoxin + CDP (R02024, EC 1.17.4.1). Catalysed by ribonucleoside-diphosphate reductase alpha chain: L2BAMS1_00880; ribonucleoside-diphosphate reductase beta chain: L2BAMS1_00881.
Step 6: dCDP <=> dCTP. ATP + dCDP <=> ADP + dCTP (R02326, EC 2.7.4.6). Catalysed by nucleoside-diphosphate kinase: L2BAMS1_00525.
Step 7: New starting compound: UDP <=> dUDP. dUDP + Thioredoxin disulfide + H2O <=> Thioredoxin + UDP (R02018, EC 1.17.4.1). Catalysed by ribonucleoside-diphosphate reductase alpha chain: L2BAMS1_00880; ribonucleoside-diphosphate reductase beta chain: L2BAMS1_00881.
Step 8: dUDP <=> dUTP. ATP + dUDP <=> ADP + dUTP (R02331, EC 2.7.4.6). Catalysed by nucleoside-diphosphate kinase: L2BAMS1_00525.

Shikimate pathway, phosphoenolpyruvate + erythrose-4P => chorismate (module M00022, complete in this genome):
Step 1: Phosphoenolpyruvate + D-Erythrose 4-phosphate <=> 2-Dehydro-3-deoxy-D-arabino-heptonate 7-phosphate. Phosphoenolpyruvate + D-Erythrose 4-phosphate + H2O <=> 2-Dehydro-3-deoxy-D-arabino-heptonate 7-phosphate + Orthophosphate (R01826, EC 2.5.1.54). Catalysed by 3-deoxy-7-phosphoheptulonate synthase: L2BAMS1_00395.
Step 2: 2-Dehydro-3-deoxy-D-arabino-heptonate 7-phosphate <=> 3-Dehydroquinate. 2-Dehydro-3-deoxy-D-arabino-heptonate 7-phosphate <=> 3-Dehydroquinate + Orthophosphate (R03083, EC 4.2.3.4). Catalysed by 3-dehydroquinate synthase: L2BAMS1_00382.
Step 3: 3-Dehydroquinate <=> 3-Dehydroshikimate. 3-Dehydroquinate <=> 3-Dehydroshikimate + H2O (R03084, EC 4.2.1.10). Catalysed by 3-dehydroquinate dehydratase / shikimate dehydrogenase: L2BAMS1_00383.
Step 4: 3-Dehydroshikimate <=> Shikimate. Shikimate + NADP+ <=> 3-Dehydroshikimate + NADPH + H+ (R02413, EC 1.1.1.25). Catalysed by 3-dehydroquinate dehydratase / shikimate dehydrogenase: L2BAMS1_00383.
Step 5: Shikimate <=> Shikimate 3-phosphate. ATP + Shikimate <=> ADP + Shikimate 3-phosphate (R02412, EC 2.7.1.71). Catalysed by shikimate kinase: L2BAMS1_00380.
Step 6: Shikimate 3-phosphate <=> 5-O-(1-Carboxyvinyl)-3-phosphoshikimate. Phosphoenolpyruvate + Shikimate 3-phosphate <=> Orthophosphate + 5-O-(1-Carboxyvinyl)-3-phosphoshikimate (R03460, EC 2.5.1.19). Catalysed by 3-phosphoshikimate 1-carboxyvinyltransferase: L2BAMS1_00379.
Step 7: 5-O-(1-Carboxyvinyl)-3-phosphoshikimate <=> Chorismate. 5-O-(1-Carboxyvinyl)-3-phosphoshikimate <=> Chorismate + Orthophosphate (R01714, EC 4.2.3.5). Catalysed by chorismate synthase: L2BAMS1_00381.

Glycolysis, core module involving three-carbon compounds (module M00002, complete in this genome):
Step 1: Glycerone phosphate <=> D-Glyceraldehyde 3-phosphate. D-Glyceraldehyde 3-phosphate <=> Glycerone phosphate (R01015, EC 5.3.1.1). Catalysed by triosephosphate isomerase (TIM): L2BAMS1_00337.
Step 2: D-Glyceraldehyde 3-phosphate <=> 3-Phospho-D-glyceroyl phosphate. D-Glyceraldehyde 3-phosphate + Orthophosphate + NAD+ <=> 3-Phospho-D-glyceroyl phosphate + NADH + H+ (R01061, EC 1.2.1.12). Catalysed by glyceraldehyde 3-phosphate dehydrogenase (phosphorylating): L2BAMS1_00531.
Step 3: 3-Phospho-D-glyceroyl phosphate <=> 3-Phospho-D-glycerate. ATP + 3-Phospho-D-glycerate <=> ADP + 3-Phospho-D-glyceroyl phosphate (R01512, EC 2.7.2.3). Catalysed by phosphoglycerate kinase: L2BAMS1_00732.
Step 4: 3-Phospho-D-glycerate <=> 2-Phospho-D-glycerate. 2-Phospho-D-glycerate <=> 3-Phospho-D-glycerate (R01518, EC 5.4.2.11). Catalysed by 2,3-bisphosphoglycerate-dependent phosphoglycerate mutase: L2BAMS1_00762.
Step 5: 2-Phospho-D-glycerate <=> Phosphoenolpyruvate. 2-Phospho-D-glycerate <=> Phosphoenolpyruvate + H2O (R00658, EC 4.2.1.11). Catalysed by enolase 1/2/3: L2BAMS1_00614.
Step 6: Phosphoenolpyruvate <=> Pyruvate. ATP + Pyruvate <=> ADP + Phosphoenolpyruvate (R00200, EC 2.7.1.40). Catalysed by pyruvate kinase: L2BAMS1_00342.

Pyrimidine ribonucleotide biosynthesis, UMP => UDP/UTP,CDP/CTP (module M00052, complete in this genome):
Step 1: UMP <=> UDP. ATP + UMP <=> ADP + UDP (R00158, EC 2.7.4.22). Catalysed by uridylate kinase: L2BAMS1_00715.
Step 2: UDP <=> UTP. ATP + UDP <=> ADP + UTP (R00156, EC 2.7.4.6). Catalysed by nucleoside-diphosphate kinase: L2BAMS1_00525.
Step 3: UTP <=> CTP. ATP + UTP + Ammonia <=> ADP + Orthophosphate + CTP (R00571, EC 6.3.4.2). Catalysed by CTP synthase: L2BAMS1_00184. Alternatively: ATP + UTP + L-Glutamine + H2O <=> ADP + Orthophosphate + CTP + L-Glutamate (R00573, EC 6.3.4.2). Catalysed by CTP synthase: L2BAMS1_00184.
Step 4: CTP <=> CDP. ATP + CDP <=> ADP + CTP (R00570, EC 2.7.4.6). Catalysed by nucleoside-diphosphate kinase: L2BAMS1_00525.

Citrate cycle, second carbon oxidation, 2-oxoglutarate => oxaloacetate (module M00011, complete in this genome):
Step 1: 2-Oxoglutarate + Enzyme N6-(lipoyl)lysine => [Dihydrolipoyllysine-residue succinyltransferase] S-succinyldihydrolipoyllysine. 2-Oxoglutarate + Thiamin diphosphate <=> 3-Carboxy-1-hydroxypropyl-ThPP + CO2 (R00621, EC 1.2.4.2). Catalysed by 2-oxoglutarate dehydrogenase E1 component: L2BAMS1_00056. Then: 3-Carboxy-1-hydroxypropyl-ThPP + Enzyme N6-(lipoyl)lysine <=> [Dihydrolipoyllysine-residue succinyltransferase] S-succinyldihydrolipoyllysine + Thiamin diphosphate (R03316, EC 1.2.4.2). Catalysed by 2-oxoglutarate dehydrogenase E1 component: L2BAMS1_00056. Alternatively: 2-Oxoglutarate + Enzyme N6-(lipoyl)lysine <=> [Dihydrolipoyllysine-residue succinyltransferase] S-succinyldihydrolipoyllysine + CO2 (R01700, EC 1.2.4.2). Catalysed by 2-oxoglutarate dehydrogenase E1 component: L2BAMS1_00056.
Step 2: [Dihydrolipoyllysine-residue succinyltransferase] S-succinyldihydrolipoyllysine => Succinyl-CoA + Enzyme N6-(dihydrolipoyl)lysine. Succinyl-CoA + Enzyme N6-(dihydrolipoyl)lysine <=> CoA + [Dihydrolipoyllysine-residue succinyltransferase] S-succinyldihydrolipoyllysine (R02570, EC 2.3.1.61). Catalysed by 2-oxoglutarate dehydrogenase E2 component (dihydrolipoamide succinyltransferase): L2BAMS1_00057, L2BAMS1_00414.
Step 3: Enzyme N6-(dihydrolipoyl)lysine <=> Enzyme N6-(lipoyl)lysine. Enzyme N6-(dihydrolipoyl)lysine + NAD+ <=> Enzyme N6-(lipoyl)lysine + NADH + H+ (R07618, EC 1.8.1.4). Catalysed by dihydrolipoyl dehydrogenase: L2BAMS1_00584.
Step 4: Succinyl-CoA <=> Succinate. ATP + Succinate + CoA <=> ADP + Orthophosphate + Succinyl-CoA (R00405, EC 6.2.1.5). Catalysed by succinyl-CoA synthetase alpha subunit: L2BAMS1_00875; succinyl-CoA synthetase beta subunit: L2BAMS1_00874.
Step 5: Succinate <=> Fumarate. Quinone + Succinate <=> Hydroquinone + Fumarate (R02164, EC 1.3.5.1). Catalysed by succinate dehydrogenase flavoprotein subunit: L2BAMS1_00619; succinate dehydrogenase iron-sulfur subunit: L2BAMS1_00618; succinate dehydrogenase cytochrome b subunit: L2BAMS1_00620.
Step 6: Fumarate <=> (S)-Malate. (S)-Malate <=> Fumarate + H2O (R01082, EC 4.2.1.2). Catalysed by fumarate hydratase, class II: L2BAMS1_00912.
Step 7: (S)-Malate <=> Oxaloacetate. (S)-Malate + NAD+ <=> Oxaloacetate + NADH + H+ (R00342, EC 1.1.1.37). Catalysed by malate dehydrogenase: L2BAMS1_00389.

Fatty acid biosynthesis, initiation (module M00082, complete in this genome):
Step 1: Acetyl-CoA <=> Malonyl-CoA. ATP + Acetyl-CoA + HCO3- <=> ADP + Orthophosphate + Malonyl-CoA (R00742, EC 6.4.1.2). Catalysed by acetyl-CoA carboxylase, biotin carboxylase subunit: L2BAMS1_00126; acetyl-CoA carboxylase carboxyl transferase subunit alpha: L2BAMS1_00270; acetyl-CoA carboxylase carboxyl transferase subunit beta: L2BAMS1_00298; acetyl-CoA carboxylase biotin carboxyl carrier protein: L2BAMS1_00125.
Step 2: Malonyl-CoA <=> Malonyl-[acyl-carrier protein]. Malonyl-CoA + Acyl-carrier protein <=> CoA + Malonyl-[acyl-carrier protein] (R01626, EC 2.3.1.39). Catalysed by [acyl-carrier-protein] S-malonyltransferase: L2BAMS1_00243.
Step 3: From the substrate of step 1: Acetyl-CoA <=> Acetyl-[acyl-carrier protein]. Reaction R01624. No gene is listed for this step.
Step 4: Acetyl-[acyl-carrier protein] + Malonyl-[acyl-carrier protein] <=> Acetoacetyl-[acp]. Reaction R04355 (L2BAMS1_00818), as in step 1 of module M00083.
Alternative to steps 3-4: Acetyl-CoA + Malonyl-[acyl-carrier protein] <=> Acetoacetyl-[acp]. Acetyl-CoA + Malonyl-[acyl-carrier protein] <=> Acetoacetyl-[acp] + CoA + CO2 (R10707, EC 2.3.1.180). Catalysed by 3-oxoacyl-[acyl-carrier-protein] synthase III: L2BAMS1_00244.

UDP-GlcNAc biosynthesis, prokaryotes, Fru-6P => UDP-GlcNAc (module M00909, complete in this genome):
Step 1: D-Fructose 6-phosphate <=> D-Glucosamine 6-phosphate. L-Glutamine + D-Fructose 6-phosphate <=> L-Glutamate + D-Glucosamine 6-phosphate (R00768, EC 2.6.1.16). Catalysed by glutamine---fructose-6-phosphate transaminase (isomerizing): L2BAMS1_00868.
Step 2: D-Glucosamine 6-phosphate <=> alpha-D-Glucosamine 1-phosphate. alpha-D-Glucosamine 1-phosphate <=> D-Glucosamine 6-phosphate (R02060, EC 5.4.2.10). Catalysed by phosphoglucosamine mutase: L2BAMS1_00867.
Step 3: alpha-D-Glucosamine 1-phosphate <=> N-Acetyl-alpha-D-glucosamine 1-phosphate. Acetyl-CoA + alpha-D-Glucosamine 1-phosphate <=> CoA + N-Acetyl-alpha-D-glucosamine 1-phosphate (R05332, EC 2.3.1.157). Catalysed by glucosamine-1-phosphate N-acetyltransferase: L2BAMS1_00659.
Step 4: N-Acetyl-alpha-D-glucosamine 1-phosphate <=> UDP-N-acetyl-alpha-D-glucosamine. UTP + N-Acetyl-alpha-D-glucosamine 1-phosphate <=> Diphosphate + UDP-N-acetyl-alpha-D-glucosamine (R00416, EC 2.7.7.23). Catalysed by UDP-N-acetylglucosamine/UDP-N-acetylgalactosamine diphosphorylase: L2BAMS1_00755.

Phosphatidylethanolamine (PE) biosynthesis, PA => PS => PE (module M00093, complete in this genome):
Step 1: Phosphatidate <=> CDP-diacylglycerol. CTP + Phosphatidate <=> Diphosphate + CDP-diacylglycerol (R01799, EC 2.7.7.41). Catalysed by phosphatidate cytidylyltransferase: L2BAMS1_00470.
Step 2: CDP-diacylglycerol <=> Phosphatidylserine. CDP-diacylglycerol + L-Serine <=> CMP + Phosphatidylserine (R01800, EC 2.7.8.8). Catalysed by CDP-diacylglycerol---serine O-phosphatidyltransferase: L2BAMS1_00879.
Step 3: Phosphatidylserine <=> Phosphatidylethanolamine. Phosphatidylserine <=> Phosphatidylethanolamine + CO2 (R02055, EC 4.1.1.65). Catalysed by phosphatidylserine decarboxylase: L2BAMS1_00738.

Glycogen biosynthesis, glucose-1P => glycogen/starch (module M00854, complete in this genome):
Step 1: D-Glucose 1-phosphate <=> UDP-glucose. Reaction R00289. No gene is listed for this step.
Step 2: UDP-glucose <=> Amylose. Reaction R00292. No gene is listed for this step.
Step 3: From the substrate of step 1: D-Glucose 1-phosphate <=> ADP-glucose. ATP + D-Glucose 1-phosphate <=> Diphosphate + ADP-glucose (R00948, EC 2.7.7.27). Catalysed by glucose-1-phosphate adenylyltransferase: L2BAMS1_00513.
Step 4: ADP-glucose <=> Amylose. ADP-glucose + Amylose <=> ADP + Amylose (R02421, EC 2.4.1.21). Catalysed by starch synthase: L2BAMS1_00846.
Step 5: Amylose <=> Starch (R02110, EC 2.4.1.18). Catalysed by 1,4-alpha-glucan branching enzyme: L2BAMS1_00925.

Reductive pentose phosphate cycle (Calvin cycle) (module M00165, partly present):
Step 1: CO2 + D-Ribulose 1,5-bisphosphate <=> 3-Phospho-D-glycerate. Reaction R00024. No gene is listed for this step.
Step 2: 3-Phospho-D-glycerate <=> 3-Phospho-D-glyceroyl phosphate. Reaction R01512 (L2BAMS1_00732), as in step 3 of module M00002.
Step 3: 3-Phospho-D-glyceroyl phosphate <=> D-Glyceraldehyde 3-phosphate. Reaction R01061 (L2BAMS1_00531), as in step 2 of module M00002.
Step 4: D-Glyceraldehyde 3-phosphate <=> Glycerone phosphate. Reaction R01015 (L2BAMS1_00337), as in step 1 of module M00002.
Step 5: D-Glyceraldehyde 3-phosphate + Glycerone phosphate <=> D-Fructose 1,6-bisphosphate. D-Fructose 1,6-bisphosphate <=> Glycerone phosphate + D-Glyceraldehyde 3-phosphate (R01068, EC 4.1.2.13). Catalysed by fructose-bisphosphate aldolase, class I: L2BAMS1_00218.
Step 6: D-Fructose 1,6-bisphosphate <=> D-Fructose 6-phosphate. Reaction R00762. No gene is listed for this step.
Step 7: D-Fructose 6-phosphate + D-Glyceraldehyde 3-phosphate <=> D-Erythrose 4-phosphate + D-Xylulose 5-phosphate. Reaction R01067 (L2BAMS1_00797), as in step 8 of module M00004.
